One subsystem of SRR9275519.asm1 (Gibbons-Lab/2021_microbiome_course_data), a genome-scale metabolic model of an organism or community that the file does not name: 3 reactions and 2 genes.
The model file names no subsystems; reactions are grouped by the subsystem or pathway that their identifiers have in BiGG, VMH, KEGG or MetaCyc, so a group may be only a fragment of its pathway.

reaction | equation | compartment | EC | gene rule | PMID
UDP-N-acetylglucosamine diphosphorylase | N-Acetyl-D-glucosamine 1-phosphate + UTP + H+ -> Diphosphate + UDP-N-acetyl-D-glucosamine | cytosol | - | k141_31_121 | -
UDP-N-acetylglucosamine 1-carboxyvinyltransferase | Phosphoenolpyruvate + UDP-N-acetyl-D-glucosamine -> Phosphate + UDP-N-acetyl-3-O-(1-carboxyvinyl)-D-glucosamine | cytosol | - | k141_45_346 | -
UDP-N-acetylglucosamine-N-acetylmuramyl-(pentapeptide)pyrophosphoryl-undecaprenol N-acetylglucosamine transferase | Undecaprenyl-diphospho-N-acetylmuramoyl-L-alanyl-gamma-D-glutamyl-L-lysyl-D-alanyl-D-alanine + UDP-N-acetyl-D-glucosamine <-> Undecaprenyl-diphospho-N-acetylmuramoyl-(N-acetylglucosamine)-L-alanyl-gamma-D-glutamyl-L-lysyl-D-alanyl-D-alanine + UDP + H+ | cytosol | - | - | -

Genes: k141_45_346, k141_31_121

Subsystem: Cell Wall/Membrane/Envelope Metabolism